Model Exported from COBRA Toolbox (emilpaulitz/PCM): MetaCyc:NAD salvage (plants)
Organism: an organism or community that the file does not name
5 reactions and 36 genes.

1. ATP:beta-D-ribosylnicotinate 5-phosphotransferase (R03347), EC 2.7.1.173
   Adenosine 5-triphosphate + Nicotinate D-ribonucleoside → Adenosine 5-diphosphate + H+, proton + Nicotinic acid ribonucleotide  (chloroplast)
   Genes: lcl_JABCRI010000001.1_prot_KAF8413536.1_1489
   Note: Evidence and GPR from Uniprot or BRENDA

2. nicotinamide amidohydrolase (R01268), EC 3.5.1.19
   H2O, water + H+, proton + Nicotinamide → Ammonia + Nicotinate  (chloroplast)
   Genes: GRMZM2G022192_T01.CDS or GRMZM5G819320_T01.CDS or GRMZM2G022192_T03.CDS or GRMZM5G819320_T02.CDS or GRMZM2G022192_T02.CDS or GRMZM2G443495_T02.CDS or GRMZM2G053466_T07.CDS or GRMZM2G169087_T01.CDS or GRMZM2G117614_T01.CDS or GRMZM2G053466_T08.CDS or GRMZM2G117614_T04.CDS or GRMZM2G111309_T01.CDS or GRMZM2G053466_T04.CDS or GRMZM2G443495_T04.CDS or GRMZM2G443495_T05.CDS or GRMZM2G159542_T02.CDS or GRMZM2G117614_T03.CDS or GRMZM2G443495_T01.CDS or GRMZM2G053466_T03.CDS or GRMZM2G159542_T01.CDS or GRMZM2G053466_T01.CDS or GRMZM2G053466_T02.CDS or GRMZM2G103825_T01.CDS or GRMZM2G023023_T01.CDS or GRMZM2G053466_T06.CDS or GRMZM2G443495_T03.CDS or GRMZM2G117614_T02.CDS or GRMZM2G053466_T05.CDS
   Note: Evidence and GPR from Uniprot or BRENDA

3. 5-phospho-alpha-D-ribose 1-diphosphate:nicotinate ligase (ADP, diphosphate-forming) (R01724), EC 6.3.4.21
   H2O, water + Adenosine 5-triphosphate + 5-Phosphoribosyl 1-pyrophosphate + Nicotinate → Adenosine 5-diphosphate + Orthophosphate + Diphosphate, Pyrophosphate + H+, proton + Nicotinic acid ribonucleotide  (chloroplast)
   Genes: Potri.007G045400 or Potri.005G139800
   Note: Evidence and GPR from Uniprot or BRENDA

4. ATP:nicotinamide-nucleotide adenylyltransferase (R03005), EC 2.7.7.1, 2.7.7.18
   Adenosine 5-triphosphate + H+, proton + Nicotinic acid ribonucleotide → Diphosphate, Pyrophosphate + Deamino-NAD+  (chloroplast)
   Genes: Potri.005G032300 or Potri.013G021900 or Potri.T047200
   Note: Evidence and GPR from Uniprot or BRENDA

5. deamido-NAD+:L-glutamine amido-ligase (AMP-forming) (R00257), EC 6.3.5.1
   H2O, water + Adenosine 5-triphosphate + Glutamine + Deamino-NAD+ → NAD+ + Diphosphate, Pyrophosphate + Adenosine 5-monophosphate + Glutamate + H+, proton  (chloroplast)
   Genes: Potri.003G143700 or Potri.001G087400
   Note: Evidence and GPR from Uniprot or BRENDA

Genes: lcl_JABCRI010000001.1_prot_KAF8413536.1_1489, GRMZM2G022192_T01.CDS, GRMZM5G819320_T01.CDS, GRMZM2G022192_T03.CDS, GRMZM5G819320_T02.CDS, GRMZM2G022192_T02.CDS, GRMZM2G443495_T02.CDS, GRMZM2G053466_T07.CDS, GRMZM2G169087_T01.CDS, GRMZM2G117614_T01.CDS, GRMZM2G053466_T08.CDS, GRMZM2G117614_T04.CDS, GRMZM2G111309_T01.CDS, GRMZM2G053466_T04.CDS, GRMZM2G443495_T04.CDS, GRMZM2G443495_T05.CDS, GRMZM2G159542_T02.CDS, GRMZM2G117614_T03.CDS, GRMZM2G443495_T01.CDS, GRMZM2G053466_T03.CDS, GRMZM2G159542_T01.CDS, GRMZM2G053466_T01.CDS, GRMZM2G053466_T02.CDS, GRMZM2G103825_T01.CDS, GRMZM2G023023_T01.CDS, GRMZM2G053466_T06.CDS, GRMZM2G443495_T03.CDS, GRMZM2G117614_T02.CDS, GRMZM2G053466_T05.CDS, Potri.003G143700, Potri.001G087400, Potri.007G045400, Potri.005G139800, Potri.005G032300, Potri.013G021900, Potri.T047200